Homologous recombination - Devosia sp. D6-9
KEGG pathway devd03440
Organism: Devosia sp. D6-9 (Prokaryotes > Bacteria > Alphaproteobacteria > Devosia)
Derived from the reference map by orthology, which does not show that the pathway is active here.
Only part of this genome's gene assignments is listed here.
Class: Genetic Information Processing > Replication and repair

Homologous recombination (HR) is essential for the accurate repair of DNA double-strand breaks (DSBs), potentially lethal lesions. HR takes place in the late S-G2 phase of the cell cycle and involves the generation of a single-stranded region of DNA, followed by strand invasion, formation of a Holliday junction, DNA synthesis using the intact strand as a template, branch migration and resolution. It is investigated that RecA/Rad51 family proteins play a central role. The breast cancer susceptibility protein Brca2 and the RecQ helicase BLM (Bloom syndrome mutated) are tumor suppressors that maintain genome integrity, at least in part, through HR.

Genes:
pnp (GHV40_00110): polyribonucleotide nucleotidyltransferase [K00962; EC 2.7.7.8]
ruvC (GHV40_04345): crossover junction endodeoxyribonuclease RuvC [K01159; EC 3.1.21.10]
polA (GHV40_20860): DNA polymerase I [K02335; EC 2.7.7.7]
dnaE (GHV40_12305): DNA polymerase III subunit alpha [K02337; EC 2.7.7.7]
holA (GHV40_00760): DNA polymerase III subunit delta [K02340; EC 2.7.7.7]
dnaQ (GHV40_00700): DNA polymerase III subunit epsilon [K02342; EC 2.7.7.7]
ruvA (GHV40_04350): Holliday junction branch migration protein RuvA [K03550]
ruvB (GHV40_04360): holliday junction DNA helicase RuvB [K03551; EC 5.6.2.4]
recA (GHV40_08420): recombination protein RecA [K03553]
recO (GHV40_13050): DNA repair protein RecO (recombination protein O) [K03584]
recF (GHV40_21880): DNA replication and repair protein RecF [K03629]
recN (GHV40_07580): DNA repair protein RecN (Recombination protein N) [K03631]
recQ (GHV40_18820): ATP-dependent DNA helicase RecQ [K03654; EC 5.6.2.4]
recG (GHV40_11440): ATP-dependent DNA helicase RecG [K03655; EC 5.6.2.4]
recJ (GHV40_12765): single-stranded-DNA-specific exonuclease [K07462; EC 3.1.-.-]
addA (GHV40_19610): ATP-dependent helicase/nuclease subunit A [K16898; EC 5.6.2.4, 3.1.-.-]
addB (GHV40_19615): ATP-dependent helicase/nuclease subunit B [K16899; EC 5.6.2.4, 3.1.-.-]
